Phenylalanine, tyrosine and tryptophan biosynthesis in an organism or community that the file does not name
Subsystem of 12842 (SBRG/Pseudomonas_putida_GEMs), a genome-scale metabolic model of an organism or community that the file does not name. It holds 11 reactions and 13 genes.
The model file names no subsystems; reactions are grouped by the subsystem or pathway that their identifiers have in BiGG, VMH, KEGG or MetaCyc, so a group may be only a fragment of its pathway.

reaction | equation | compartment | EC | gene rule | PMID
anthranilate synthase 2 | Chorismate + Ammonium -> Anthranilate + H2O + H+ + Pyruvate | cytosol | 4.1.3.27 | PP_0417 and PP_0420 | -
L Arogenate hydro lyase | L-Arogenate -> CO2 + H2O + L-Phenylalanine | cytosol | 4.2.1.51 | PP_1769 | -
phenylalanine racemase | L-Phenylalanine <-> D-phenylalanine | cytosol | - | - | -
quinate dehydrogenase pyrroloquinoline quinone | Pyrroloquinoline-quinone + Quinate -> 3-Dehydroquinate + Reduced pyrroloquinoline-quinone | cytosol | 1.1.99.25 | PP_3569 | -
quinate dehydrogenase NADP | NADP+ + Quinate <-> 3-Dehydroquinate + H+ + NADPH | cytosol | 1.1.99.25 | PP_2406 | -
Phosphoribosylanthranilate isomerase | N-(5-Phospho-D-ribosyl)anthranilate -> 1-(2-Carboxyphenylamino)-1-deoxy-D-ribulose 5-phosphate | cytosol | 5.3.1.24 | PP_1995 or 12633_01514 | -
L-serine hydrolyase | C'-(3-Indolyl)-glycerol 3-phosphate + L-Serine -> Glyceraldehyde 3-phosphate + H2O + L-Tryptophan | cytosol | 4.2.1.20 | PP_0082 and PP_0083 | -
3-phosphoshikimate 1-carboxyvinyltransferase | Phosphoenolpyruvate + Shikimate 5-phosphate -> 5-O-(1-Carboxyvinyl)-3-phosphoshikimate + Phosphate | cytosol | 2.5.1.19 | PP_1770 | -
3-deydroquinate dehydratase | 3-Dehydroquinate -> 3-Dehydroshikimate + H2O | chloroplast | 4.2.1.10 | 12633_00641 | -
Shikimate dehydrogenase | 3-Dehydroshikimate + H+ + NADPH -> NADP+ + Shikimate | chloroplast | 1.1.1.25, 1.1.1.282 | 12633_02121 | -
Shikimate kinase | ATP + Shikimate -> ADP + H+ + Shikimate 5-phosphate | chloroplast | 2.7.1.71 | 12633_05199 | -